One subsystem of SRR9275414.asm1 (Gibbons-Lab/2021_microbiome_course_data), a genome-scale metabolic model of an organism or community that the file does not name: 8 reactions and 6 genes.
The model file names no subsystems; reactions are grouped by the subsystem or pathway that their identifiers have in BiGG, VMH, KEGG or MetaCyc, so a group may be only a fragment of its pathway.

reaction | equation | compartment | EC | gene rule | PMID
2 Methylprop 2 enoyl CoA  2 Methylbut 2 enoyl CoA | Trans-2-Methylbut-2-enoyl-CoA + H2O → (S)-3-Hydroxy-2-methylbutyryl-CoA | cytosol | 4.2.1.17 | - | -
3 hydroxyacyl CoA dehydrogenase  2 Methylacetoacetyl CoA | (S)-3-Hydroxy-2-methylbutyryl-CoA + NAD+ ⇌ 2-Methyl-3-acetoacetyl-CoA + H+ + NADH | cytosol | 1.1.1.178, 1.1.1.35 | k79_824_32 | -
2-Methylacetyl-CoA thiolase | 2-Methyl-3-acetoacetyl-CoA + CoA → Acetyl-CoA + Propanoyl-CoA | cytosol | 2.3.1.16, 2.3.1.9 | - | -
Methylcrotonoyl-CoA carboxylase | 3-Methylbut-2-enoyl-CoA + ATP + Bicarbonate → 3-Methylglutaconyl-CoA + ADP + H+ + Phosphate | cytosol | 6.4.1.4 | k79_519_29 or k79_801_26 | -
Methylglutaconyl-CoA hydratase | 3-Methylglutaconyl-CoA + H2O ⇌ Hydroxymethylglutaryl CoA | cytosol | 4.2.1.18 | - | -
2-oxoisovalerate dehydrogenase (acylating; 4-methyl-2-oxopentaoate) | 4-Methyl-2-oxopentanoate + CoA + NAD+ ⇌ CO2 + Isovaleryl-CoA + NADH | cytosol | 1.2.1.25 | k79_211_23 or k79_222_31 or k79_801_48 | -
2-oxoisovalerate dehydrogenase (acylating; 3-methyl-2-oxobutanoate) | 3-Methyl-2-oxobutanoate + CoA + NAD+ → CO2 + Isobutyryl-CoA + NADH | cytosol | 1.2.1.25 | k79_211_23 or k79_222_31 or k79_801_48 | -
2-oxoisovalerate dehydrogenase (acylating; 3-methyl-2-oxopentanoate) | (S)-3-Methyl-2-oxopentanoate + CoA + NAD+ → 2-Methylbutanoyl-CoA + CO2 + NADH | cytosol | 1.2.1.25 | k79_211_23 or k79_222_31 or k79_801_48 | -

Subsystem: Valine, leucine and isoleucine degradation